Pathway: Lysine biosynthesis - Enterobacter sp. E20
KEGG pathway enx00300
Organism: Enterobacter sp. E20 (Prokaryotes > Bacteria > Enterobacteria > Enterobacter)
Projected from a reference pathway through KEGG orthologs, so not all of it need apply to this organism.
Only part of this genome's gene assignments is listed here.
Class: Metabolism > Amino acid metabolism

[Lysine biosynthesis, succinyl-DAP pathway, aspartate => lysine (module M00016, complete in this genome)]
(1) L-Aspartate => 4-Phospho-L-aspartate. ATP + L-Aspartate <=> ADP + 4-Phospho-L-aspartate (R00480, EC 2.7.2.4). Catalysed by bifunctional aspartokinase / homoserine dehydrogenase 1: thrA (NI40_003185); bifunctional aspartokinase / homoserine dehydrogenase 2: metL (NI40_021665).
(2) 4-Phospho-L-aspartate => L-Aspartate 4-semialdehyde. Reaction R02291.
(3) L-Aspartate 4-semialdehyde => (2S,4S)-4-Hydroxy-2,3,4,5-tetrahydrodipicolinate. L-Aspartate 4-semialdehyde + Pyruvate <=> (2S,4S)-4-Hydroxy-2,3,4,5-tetrahydrodipicolinate + H2O (R10147, EC 4.3.3.7). Catalysed by 4-hydroxy-tetrahydrodipicolinate synthase: NI40_016220.
(4) (2S,4S)-4-Hydroxy-2,3,4,5-tetrahydrodipicolinate => 2,3,4,5-Tetrahydrodipicolinate. Reaction R04198 or R04199.
(5) 2,3,4,5-Tetrahydrodipicolinate => N-Succinyl-2-L-amino-6-oxoheptanedioate. Succinyl-CoA + 2,3,4,5-Tetrahydrodipicolinate + H2O <=> CoA + N-Succinyl-2-L-amino-6-oxoheptanedioate (R04365, EC 2.3.1.117). Catalysed by 2,3,4,5-tetrahydropyridine-2,6-dicarboxylate N-succinyltransferase: dapD (NI40_003850).
(6) N-Succinyl-2-L-amino-6-oxoheptanedioate <=> N-Succinyl-LL-2,6-diaminoheptanedioate. N-Succinyl-LL-2,6-diaminoheptanedioate + 2-Oxoglutarate <=> N-Succinyl-2-L-amino-6-oxoheptanedioate + L-Glutamate (R04475, EC 2.6.1.17). Catalysed by acetylornithine/N-succinyldiaminopimelate aminotransferase: argD (NI40_020500).
(7) N-Succinyl-LL-2,6-diaminoheptanedioate => LL-2,6-Diaminoheptanedioate. Reaction R02734.
(8) LL-2,6-Diaminoheptanedioate <=> meso-2,6-Diaminoheptanedioate (R02735, EC 5.1.1.7). Catalysed by diaminopimelate epimerase: dapF (NI40_021340).
(9) meso-2,6-Diaminoheptanedioate => L-Lysine. meso-2,6-Diaminoheptanedioate <=> L-Lysine + CO2 (R00451, EC 4.1.1.20). Catalysed by diaminopimelate decarboxylase: NI40_017965.

[Further reactions]
* meso-2,6-Diaminoheptanedioate => UDP-N-acetylmuramoyl-L-alanyl-gamma-D-glutamyl-meso-2,6-diaminopimelate. ATP + UDP-N-acetylmuramoyl-L-alanyl-D-glutamate + meso-2,6-Diaminoheptanedioate <=> ADP + Orthophosphate + UDP-N-acetylmuramoyl-L-alanyl-gamma-D-glutamyl-meso-2,6-diaminopimelate (R02788, EC 6.3.2.13). Catalysed by UDP-N-acetylmuramoyl-L-alanyl-D-glutamate--2,6-diaminopimelate ligase: murE (NI40_003490).
* UDP-N-acetylmuramoyl-L-alanyl-gamma-D-glutamyl-meso-2,6-diaminopimelate => UDP-N-acetylmuramoyl-L-alanyl-D-glutamyl-6-carboxy-L-lysyl-D-alanyl-D-alanine. ATP + UDP-N-acetylmuramoyl-L-alanyl-gamma-D-glutamyl-meso-2,6-diaminopimelate + D-Alanyl-D-alanine <=> ADP + Orthophosphate + UDP-N-acetylmuramoyl-L-alanyl-D-glutamyl-6-carboxy-L-lysyl-D-alanyl-D-alanine (R04617, EC 6.3.2.10). Catalysed by UDP-N-acetylmuramoyl-tripeptide--D-alanyl-D-alanine ligase: murF (NI40_003495).
* L-Homoserine <=> L-Aspartate 4-semialdehyde. L-Homoserine + NAD+ <=> L-Aspartate 4-semialdehyde + NADH + H+ (R01773, EC 1.1.1.3). Catalysed by bifunctional aspartokinase / homoserine dehydrogenase 1: thrA; bifunctional aspartokinase / homoserine dehydrogenase 2: metL.
* L-Homoserine <=> L-Aspartate 4-semialdehyde. L-Homoserine + NADP+ <=> L-Aspartate 4-semialdehyde + NADPH + H+ (R01775, EC 1.1.1.3). Catalysed by bifunctional aspartokinase / homoserine dehydrogenase 1: thrA; bifunctional aspartokinase / homoserine dehydrogenase 2: metL.

[Modules complete in this genome]
* Lysine biosynthesis, succinyl-DAP pathway, aspartate => lysine (M00016)
